Lysine degradation in Shigella boydii
Subsystem of Shigella boydii CDC 3083-94_GCF_000020185.1.seed (wupeng1998/PEAR), a genome-scale metabolic model of Shigella boydii. It holds 8 reactions and 7 genes.
The model file names no subsystems; reactions are grouped by the subsystem or pathway that their identifiers have in BiGG, VMH, KEGG or MetaCyc, so a group may be only a fragment of its pathway.

reaction | equation | compartment | EC | gene rule | PMID
L-lysine carboxy-lyase (cadaverine-forming) | L-Lysine + H+ => CO2 + Cadaverine | cytosol | 4.1.1.18 | WP_001020994.1 | -
L-lysine,NADPH:oxygen oxidoreductase (6-hydroxylating) | NADPH + O2 + L-Lysine => H2O + NADP + N6-Hydroxy-L-lysine | cytosol | 1.14.13.59 | WP_000750143.1 or WP_000750143.1 | -
Acetyl-CoA:N6-hydroxy-L-lysine 6-acetyltransferase | Acetyl-CoA + N6-Hydroxy-L-lysine => CoA + N6-Acetyl-N6-hydroxylysine | cytosol | 2.3.1.102 | WP_001287501.1 or WP_001287501.1 | -
N2-citryl-N6-acetyl-N6-hydroxy-L-lysine:N6-acetyl-N6-hydroxy-L-lysine ligase (AMP-forming) | ATP + N6-Acetyl-N6-hydroxylysine + 2-[2-({(1S)-5-[acetyl(hydroxy)amino]-1-carboxylatopentyl}amino)-2-oxoethyl]-2-hydroxysuccinate <=> PPi + AMP + 2 H+ + Aerobactin | cytosol | 6.3.2.39 | WP_001015716.1 | -
citrate:N6-acetyl-N6-hydroxy-L-lysine ligase (AMP-forming) | ATP + Citrate + N6-Acetyl-N6-hydroxylysine <=> PPi + AMP + 2 H+ + 2-[2-({(1S)-5-[acetyl(hydroxy)amino]-1-carboxylatopentyl}amino)-2-oxoethyl]-2-hydroxysuccinate | cytosol | 6.3.2.38 | WP_012421559.1 | -
L-Lysine 2,3-aminomutase | L-Lysine <=> L-beta-Lysine | cytosol | 5.4.3.2 | WP_000940527.1 | -
Butanoyl-CoA:acetoacetate CoA-transferase | Butyryl-CoA + Acetoacetate <=> Butyrate + Acetoacetyl-CoA | cytosol | 2.8.3.9 | WP_000805684.1 or WP_000805684.1 | -
6-Amino-2-oxohexanoate cyclation | 2-Oxo-6-aminocaproate => H2O + H+ + delta1-Piperideine-2-carboxylate | cytosol | - | - | -

Genes: WP_001020994.1, WP_000750143.1, WP_000940527.1, WP_000805684.1, WP_001287501.1, WP_001015716.1, WP_012421559.1